A KEGG organism pathway
Organism: Vreelandella aquamarina Althf1 (Prokaryotes > Bacteria > other Gammaproteobacteria > Vreelandella) (part 6 of 7)
Derived from the reference map by orthology, which does not show that the pathway is active here.

[Further reactions]
* D-Fructose 6-phosphate <=> D-Fructose 1,6-bisphosphate. Diphosphate + D-Fructose 6-phosphate <=> Orthophosphate + D-Fructose 1,6-bisphosphate (R00764, EC 2.7.1.90). Catalysed by ATP-dependent phosphofructokinase / diphosphate-dependent phosphofructokinase: HAALTHF_39570n, HAALTHF_39580n.
* GTP <=> GMP. GTP + H2O <=> GMP + Diphosphate (R00426, EC 3.6.1.9). Catalysed by nucleoside triphosphate diphosphatase: mazG.
* GTP <=> Guanosine 3'-diphosphate 5'-triphosphate. ATP + GTP <=> AMP + Guanosine 3'-diphosphate 5'-triphosphate (R00429, EC 2.7.6.5). Catalysed by GTP pyrophosphokinase: relA (HAALTHF_33770n); GTP diphosphokinase / guanosine-3',5'-bis(diphosphate) 3'-diphosphatase: HAALTHF_10630n.
* Guanosine 3'-diphosphate 5'-triphosphate <=> Guanosine 3',5'-bis(diphosphate). Guanosine 3'-diphosphate 5'-triphosphate + H2O <=> Guanosine 3',5'-bis(diphosphate) + Orthophosphate (R03409, EC 3.6.1.11, 3.6.1.40). Catalysed by exopolyphosphatase / guanosine-5'-triphosphate,3'-diphosphate pyrophosphatase: HAALTHF_01190n.
* Guanosine 3',5'-bis(diphosphate) <=> GDP. Guanosine 3',5'-bis(diphosphate) + H2O <=> GDP + Diphosphate (R00336, EC 3.1.7.2). Catalysed by GTP diphosphokinase / guanosine-3',5'-bis(diphosphate) 3'-diphosphatase: HAALTHF_10630n.
* GDP <=> GTP. GTP + Pyruvate <=> GDP + Phosphoenolpyruvate (R00430, EC 2.7.1.40). Catalysed by pyruvate kinase: HAALTHF_20710n, HAALTHF_20720n, HAALTHF_43020n, HAALTHF_43030n.
* Guanine <=> GMP. GMP + Diphosphate <=> Guanine + 5-Phospho-alpha-D-ribose 1-diphosphate (R01229, EC 2.4.2.22, 2.4.2.8). Catalysed by hypoxanthine phosphoribosyltransferase: HAALTHF_35210n; xanthine phosphoribosyltransferase: HAALTHF_35020n.
* Xanthine <=> Xanthosine 5'-phosphate. Xanthosine 5'-phosphate + Diphosphate <=> Xanthine + 5-Phospho-alpha-D-ribose 1-diphosphate (R02142, EC 2.4.2.22, 2.4.2.8). Catalysed by hypoxanthine phosphoribosyltransferase: HAALTHF_35210n; xanthine phosphoribosyltransferase: HAALTHF_35020n.
* Xanthosine 5'-phosphate <=> Xanthosine. Xanthosine 5'-phosphate + H2O <=> Xanthosine + Orthophosphate (R02719, EC 3.1.3.5). Catalysed by 5'/3'-nucleotidase: HAALTHF_22290n.
* Xanthosine <=> Xanthine. Xanthosine + Orthophosphate <=> Xanthine + alpha-D-Ribose 1-phosphate (R02297, EC 2.4.2.1). Catalysed by purine-nucleoside phosphorylase: deoD-2.
* dGTP <=> dGMP. dGTP + H2O <=> dGMP + Diphosphate (R01855, EC 3.6.1.-). Catalysed by XTP/dITP diphosphohydrolase: HAALTHF_09400n.
* dGTP <=> Deoxyguanosine. dGTP + H2O <=> Deoxyguanosine + Triphosphate (R01856, EC 3.1.5.1). Catalysed by dGTPase: HAALTHF_08580n, HAALTHF_08590n.
* Deoxyguanosine <=> dGMP. dGMP + H2O <=> Deoxyguanosine + Orthophosphate (R01968, EC 3.1.3.5). Catalysed by 5'/3'-nucleotidase: HAALTHF_22290n.
* Deoxyguanosine <=> Guanine. Deoxyguanosine + Orthophosphate <=> Guanine + 2-Deoxy-D-ribose 1-phosphate (R01969, EC 2.4.2.1). Catalysed by purine-nucleoside phosphorylase: deoD-2.
* GTP <=> dGTP. GTP + Formate <=> dGTP + CO2 + H2O (R11633, EC 1.1.98.6). Catalysed by ribonucleoside-triphosphate reductase (formate): HAALTHF_02690n.
* Dihydrofolate <=> Folate. Dihydrofolate + NAD+ <=> Folate + NADH + H+ (R02235, EC 1.5.1.3). Catalysed by dihydrofolate reductase: HAALTHF_29100n.
* Folate <=> Tetrahydrofolate. Tetrahydrofolate + 2 NAD+ <=> Folate + 2 NADH + 2 H+ (R00937, EC 1.5.1.3). Catalysed by dihydrofolate reductase: HAALTHF_29100n.
* Tetrahydrofolate <=> 10-Formyltetrahydrofolate. 10-Formyltetrahydrofolate + H2O <=> Formate + Tetrahydrofolate (R00944, EC 3.5.1.10). Catalysed by formyltetrahydrofolate deformylase: HAALTHF_35140n.
* Folinic acid <=> 5,10-Methenyltetrahydrofolate. ATP + Folinic acid + H+ <=> ADP + Orthophosphate + 5,10-Methenyltetrahydrofolate (R02301, EC 6.3.3.2). Catalysed by 5-formyltetrahydrofolate cyclo-ligase: HAALTHF_08840n.
* Tetrahydrofolate <=> 10-Formyltetrahydrofolate. L-Methionyl-tRNA + 10-Formyltetrahydrofolate <=> Tetrahydrofolate + N-Formylmethionyl-tRNA (R03940, EC 2.1.2.9). Catalysed by methionyl-tRNA formyltransferase: HAALTHF_00280n.
* Tetrahydrofolate <=> 5,10-Methenyltetrahydrofolate. 5'-Phosphoribosylglycinamide + 5,10-Methenyltetrahydrofolate + H2O <=> 5'-Phosphoribosyl-N-formylglycinamide + Tetrahydrofolate (R04326, EC 2.1.2.2). Catalysed by phosphoribosylglycinamide formyltransferase 1: purN.
* Folate <=> Tetrahydrofolate. Tetrahydrofolate + 2 NADP+ <=> Folate + 2 NADPH + 2 H+ (R00940, EC 1.5.1.3). Catalysed by dihydrofolate reductase: HAALTHF_29100n.
* Dihydrofolate <=> Folate. Dihydrofolate + NADP+ <=> Folate + NADPH + H+ (R02236, EC 1.5.1.3). Catalysed by dihydrofolate reductase: HAALTHF_29100n.
* Thiosulfate <=> Sulfite. Thiosulfate + Cyanide ion <=> Sulfite + Thiocyanate (R01931, EC 2.8.1.1). Catalysed by thiosulfate/3-mercaptopyruvate sulfurtransferase: HAALTHF_30840n.
* P1,P4-Bis(5'-adenosyl)tetraphosphate <=> ADP. P1,P4-Bis(5'-adenosyl)tetraphosphate + H2O <=> 2 ADP (R00125, EC 3.6.1.41). Catalysed by bis(5'-nucleosyl)-tetraphosphatase (symmetrical): apaH (HAALTHF_22560n).
* AMP <=> Adenine. AMP + H2O <=> Adenine + D-Ribose 5-phosphate (R00182, EC 3.2.2.4). Catalysed by pyrimidine/purine-5'-nucleotide nucleosidase: HAALTHF_38860n.
* Adenosine <=> Adenine. Adenosine + Orthophosphate <=> Adenine + alpha-D-Ribose 1-phosphate (R01561, EC 2.4.2.1). Catalysed by purine-nucleoside phosphorylase: deoD-2; purine-nucleoside/S-methyl-5'-thioadenosine phosphorylase / adenosine deaminase: HAALTHF_17850n.
* AMP <=> Adenine. AMP + Diphosphate <=> Adenine + 5-Phospho-alpha-D-ribose 1-diphosphate (R00190, EC 2.4.2.7). Catalysed by adenine phosphoribosyltransferase: HAALTHF_35000n.
* ATP <=> AMP. ATP + H2O <=> AMP + Diphosphate (R00087, EC 3.6.1.9). Catalysed by nucleoside triphosphate diphosphatase: mazG.
* 3',5'-Cyclic AMP <=> AMP. 3',5'-Cyclic AMP + H2O <=> AMP (R00191, EC 3.1.4.53). Catalysed by 3',5'-cyclic-AMP phosphodiesterase: HAALTHF_30180n, HAALTHF_30190n.
* dATP <=> dADP. dATP + Pyruvate <=> dADP + Phosphoenolpyruvate (R01138, EC 2.7.1.40). Catalysed by pyruvate kinase: HAALTHF_20710n, HAALTHF_20720n, HAALTHF_43020n, HAALTHF_43030n.
* dADP <=> dAMP. ATP + dAMP <=> ADP + dADP (R01547, EC 2.7.4.3). Catalysed by adenylate kinase: adk.
* dAMP <=> Deoxyadenosine. dAMP + H2O <=> Deoxyadenosine + Orthophosphate (R02088, EC 3.1.3.5). Catalysed by 5'/3'-nucleotidase: HAALTHF_22290n.
* Deoxyadenosine <=> Adenine. Deoxyadenosine + Orthophosphate <=> Adenine + 2-Deoxy-D-ribose 1-phosphate (R02557, EC 2.4.2.1). Catalysed by purine-nucleoside phosphorylase: deoD-2.
* ATP <=> dATP. ATP + Formate <=> dATP + CO2 + H2O (R11634, EC 1.1.98.6). Catalysed by ribonucleoside-triphosphate reductase (formate): HAALTHF_02690n.
* L-Methionine <=> L-Methionine S-oxide. L-Methionine + Thioredoxin disulfide + H2O <=> L-Methionine S-oxide + Thioredoxin (R02025, EC 1.8.4.14). Catalysed by L-methionine (R)-S-oxide reductase: HAALTHF_24570n, HAALTHF_29000n, HAALTHF_34900n, HAALTHF_34910n.
* Cob(I)yrinate a,c diamide <=> Adenosyl cobyrinate a,c diamide. Cob(I)yrinate a,c diamide + ATP <=> Adenosyl cobyrinate a,c diamide + Triphosphate (R05220, EC 2.5.1.17). Catalysed by cob(I)alamin adenosyltransferase: HAALTHF_31090n, HAALTHF_31100n, cobO.
* 1-(5'-Phosphoribosyl)-5-amino-4-imidazolecarboxamide <=> 5-Amino-4-imidazolecarboxyamide. 1-(5'-Phosphoribosyl)-5-amino-4-imidazolecarboxamide + Diphosphate <=> 5-Amino-4-imidazolecarboxyamide + 5-Phospho-alpha-D-ribose 1-diphosphate (R04378, EC 2.4.2.7). Catalysed by adenine phosphoribosyltransferase: HAALTHF_35000n.
* Hypoxanthine <=> Adenine. Adenine + H2O <=> Hypoxanthine + Ammonia (R01244, EC 3.5.4.2). Catalysed by adenine deaminase: HAALTHF_35670n.
* Hypoxanthine <=> Deoxyinosine. Deoxyinosine + Orthophosphate <=> Hypoxanthine + 2-Deoxy-D-ribose 1-phosphate (R02748, EC 2.4.2.1). Catalysed by purine-nucleoside phosphorylase: deoD-2.
* IMP <=> Hypoxanthine. IMP + Diphosphate <=> Hypoxanthine + 5-Phospho-alpha-D-ribose 1-diphosphate (R01132, EC 2.4.2.8). Catalysed by hypoxanthine phosphoribosyltransferase: HAALTHF_35210n.
* Dimethylallyl diphosphate <=> tRNA containing 6-isopentenyladenosine. Dimethylallyl diphosphate + tRNA adenine <=> Diphosphate + tRNA containing 6-isopentenyladenosine (R01122, EC 2.5.1.75). Catalysed by tRNA dimethylallyltransferase: HAALTHF_30960n, HAALTHF_30970n.
* 3-Methyl-2-oxobutanoic acid <=> L-Valine. L-Valine + Pyruvate <=> 3-Methyl-2-oxobutanoic acid + L-Alanine (R01215, EC 2.6.1.66). Catalysed by alanine-synthesizing transaminase: HAALTHF_47070n.
* 3-Methyl-2-oxobutanoic acid <=> [Dihydrolipoyllysine-residue (2-methylpropanoyl)transferase] S-(2-methylpropanoyl)dihydrolipoyllysine. 3-Methyl-2-oxobutanoic acid + Enzyme N6-(lipoyl)lysine <=> [Dihydrolipoyllysine-residue (2-methylpropanoyl)transferase] S-(2-methylpropanoyl)dihydrolipoyllysine + CO2 (R01701, EC 1.2.4.4). Catalysed by 2-oxoisovalerate dehydrogenase E1 component subunit beta: bkdA2.
* 2-Oxobutanoate <=> 2-(alpha-Hydroxypropyl)thiamine diphosphate. 2-Oxobutanoate + Thiamin diphosphate <=> 2-(alpha-Hydroxypropyl)thiamine diphosphate + CO2 (R10996, EC 1.2.4.4). Catalysed by 2-oxoisovalerate dehydrogenase E1 component subunit beta: bkdA2.
* 2-(alpha-Hydroxypropyl)thiamine diphosphate <=> Enzyme N6-(S-propyldihydrolipoyl)lysine. 2-(alpha-Hydroxypropyl)thiamine diphosphate + Enzyme N6-(lipoyl)lysine <=> Enzyme N6-(S-propyldihydrolipoyl)lysine + Thiamin diphosphate (R10997, EC 1.2.4.4). Catalysed by 2-oxoisovalerate dehydrogenase E1 component subunit beta: bkdA2.
* (S)-3-Methyl-2-oxopentanoic acid <=> [Dihydrolipoyllysine-residue (2-methylpropanoyl)transferase] S-(2-methylbutanoyl)dihydrolipoyllysine. (S)-3-Methyl-2-oxopentanoic acid + Enzyme N6-(lipoyl)lysine <=> [Dihydrolipoyllysine-residue (2-methylpropanoyl)transferase] S-(2-methylbutanoyl)dihydrolipoyllysine + CO2 (R04225, EC 1.2.4.4). Catalysed by 2-oxoisovalerate dehydrogenase E1 component subunit beta: bkdA2.
* (S)-2-Methylbutanoyl-CoA <=> [Dihydrolipoyllysine-residue (2-methylpropanoyl)transferase] S-(2-methylbutanoyl)dihydrolipoyllysine. (S)-2-Methylbutanoyl-CoA + Enzyme N6-(dihydrolipoyl)lysine <=> CoA + [Dihydrolipoyllysine-residue (2-methylpropanoyl)transferase] S-(2-methylbutanoyl)dihydrolipoyllysine (R03174, EC 2.3.1.168). Catalysed by 2-oxoisovalerate dehydrogenase E2 component (dihydrolipoyl transacylase): HAALTHF_36500n.
* D-Fructose <=> D-Fructose 6-phosphate. ATP + D-Fructose <=> ADP + D-Fructose 6-phosphate (R00760, EC 2.7.1.4). Catalysed by fructokinase: HAALTHF_42670n, HAALTHF_42680n.
* D-Fructose 1-phosphate <=> Glycerone phosphate. D-Fructose 1-phosphate <=> Glycerone phosphate + D-Glyceraldehyde (R02568, EC 4.1.2.13). Catalysed by fructose-bisphosphate aldolase, class II: fba.
* D-Fructose 1-phosphate <=> D-Fructose 1,6-bisphosphate. ATP + D-Fructose 1-phosphate <=> ADP + D-Fructose 1,6-bisphosphate (R13203, EC 2.7.1.56). Catalysed by 1-phosphofructokinase: HAALTHF_43130n.
* D-Fructose <=> D-Fructose 1-phosphate. Protein N(pi)-phospho-L-histidine + D-Fructose <=> Protein histidine + D-Fructose 1-phosphate (R03232, EC 2.7.1.202). Catalysed by fructose PTS system EIIB component: HAALTHF_43140n, HAALTHF_43150n; fructose PTS system EIIBC or EIIC component: HAALTHF_43160n.
* CTP <=> CMP. CTP + H2O <=> CMP + Diphosphate (R00515, EC 3.6.1.9, 3.6.1.-). Catalysed by nucleoside triphosphate diphosphatase: mazG; nucleoside triphosphate pyrophosphatase: HAALTHF_31640n.
* CMP <=> Cytosine. CMP + H2O <=> Cytosine + D-Ribose 5-phosphate (R00510, EC 3.2.2.10). Catalysed by pyrimidine/purine-5'-nucleotide nucleosidase: HAALTHF_38860n.
* CMP <=> Cytidine. CMP + H2O <=> Cytidine + Orthophosphate (R00511, EC 3.1.3.5). Catalysed by 5'/3'-nucleotidase: HAALTHF_22290n.
* Cytidine <=> Uridine. Cytidine + H2O <=> Uridine + Ammonia (R01878, EC 3.5.4.5). Catalysed by cytidine deaminase: HAALTHF_49910n.
* Uracil <=> Cytosine. Cytosine + H2O <=> Uracil + Ammonia (R00974, EC 3.5.4.1). Catalysed by cytosine/creatinine deaminase: codA (HAALTHF_16000n).
* dCTP <=> dUTP. dCTP + H2O <=> dUTP + Ammonia (R02325, EC 3.5.4.13). Catalysed by dCTP deaminase: dcd (HAALTHF_34770n).
* dUDP <=> dUMP. ATP + dUMP <=> ADP + dUDP (R02098, EC 2.7.4.9). Catalysed by dTMP kinase: HAALTHF_33170n.
* dUTP <=> UTP. UTP + Formate <=> dUTP + CO2 + H2O (R11635, EC 1.1.98.6). Catalysed by ribonucleoside-triphosphate reductase (formate): HAALTHF_02690n.
* CTP <=> dCTP. CTP + Formate <=> dCTP + CO2 + H2O (R11636, EC 1.1.98.6). Catalysed by ribonucleoside-triphosphate reductase (formate): HAALTHF_02690n.
* (S)-5-Amino-3-oxohexanoic acid <=> L-3-Aminobutyryl-CoA. (S)-5-Amino-3-oxohexanoic acid + Acetyl-CoA <=> L-3-Aminobutyryl-CoA + Acetoacetate (R10564, EC 2.3.1.247). Catalysed by 3-keto-5-aminohexanoate cleavage enzyme: HAALTHF_16110n.
* Glutaconyl-1-CoA <=> Crotonoyl-CoA. Glutaconyl-1-CoA <=> Crotonoyl-CoA + CO2 (R03028, EC 1.3.8.6, 7.2.4.5). Catalysed by carboxybiotin decarboxylase: HAALTHF_52730n.
* L-Serine <=> D-Serine (R00589, EC 5.1.1.10). Catalysed by amino-acid racemase: HAALTHF_54610n.
* L-Serine <=> Dehydroalanine. L-Serine <=> Dehydroalanine + H2O (R00590, EC 4.3.1.17). Catalysed by L-serine dehydratase: HAALTHF_22750n.
* L-Serine <=> 5,10-Methylenetetrahydromethanopterin. L-Serine + 5,6,7,8-Tetrahydromethanopterin <=> 5,10-Methylenetetrahydromethanopterin + Glycine + H2O (R09099, EC 2.1.2.1). Catalysed by glycine hydroxymethyltransferase: glyA.
* N-Acetyl-D-glucosamine <=> N-Acetyl-alpha-D-glucosamine 1-phosphate. N-Acetyl-D-glucosamine + ATP <=> N-Acetyl-alpha-D-glucosamine 1-phosphate + ADP (R08968, EC 2.7.1.162, 2.7.1.-). Catalysed by N-acetylmuramate 1-kinase: HAALTHF_22460n.
* Chitobiose <=> N-Acetyl-D-glucosamine. Chitobiose + H2O <=> 2 N-Acetyl-D-glucosamine (R00022, EC 3.2.1.52). Catalysed by beta-N-acetylhexosaminidase: HAALTHF_35200n.
* Uroporphyrinogen I <=> Coproporphyrinogen I. Uroporphyrinogen I <=> Coproporphyrinogen I + 4 CO2 (R04972, EC 4.1.1.37). Catalysed by uroporphyrinogen decarboxylase: hemE.
* Heme <=> Heme O. Heme + H2O + trans,trans-Farnesyl diphosphate <=> Heme O + Diphosphate (R07411, EC 2.5.1.141). Catalysed by heme o synthase: cyoE (HAALTHF_49730n).
* Heme O <=> Heme A. Heme O + H2O + 2 Acceptor <=> Heme A + 2 Reduced acceptor (R07412, EC 1.17.99.9). Catalysed by heme a synthase: HAALTHF_36010n.
* Hydroxyproline <=> L-1-Pyrroline-3-hydroxy-5-carboxylate. Hydroxyproline + NAD+ <=> L-1-Pyrroline-3-hydroxy-5-carboxylate + NADH + H+ (R03291, EC 1.5.1.2). Catalysed by pyrroline-5-carboxylate reductase: proC.
* Hydroxyproline <=> L-1-Pyrroline-3-hydroxy-5-carboxylate. Hydroxyproline + NADP+ <=> L-1-Pyrroline-3-hydroxy-5-carboxylate + NADPH + H+ (R03293, EC 1.5.1.2). Catalysed by pyrroline-5-carboxylate reductase: proC.
* alpha-D-Ribose 1-phosphate <=> D-Ribose 5-phosphate (R01057, EC 5.4.2.2, 5.4.2.7). Catalysed by phosphoglucomutase: HAALTHF_29670n; phosphopentomutase: HAALTHF_49890n; phosphomannomutase / phosphoglucomutase: algC.
* UMP <=> UTP. UTP + H2O <=> UMP + Diphosphate (R00662, EC 3.6.1.9, 3.6.1.-). Catalysed by nucleoside triphosphate diphosphatase: mazG; nucleoside triphosphate pyrophosphatase: HAALTHF_31640n.
* UMP <=> Uridine. UMP + H2O <=> Uridine + Orthophosphate (R00963, EC 3.1.3.5). Catalysed by 5'/3'-nucleotidase: HAALTHF_22290n.
* UMP <=> Uracil. UMP + Diphosphate <=> Uracil + 5-Phospho-alpha-D-ribose 1-diphosphate (R00966, EC 2.4.2.9). Catalysed by uracil phosphoribosyltransferase: upp (HAALTHF_35050n).
* UMP <=> Uracil. UMP + H2O <=> Uracil + D-Ribose 5-phosphate (R12955, EC 3.2.2.10). Catalysed by pyrimidine/purine-5'-nucleotide nucleosidase: HAALTHF_38860n.
* Riboflavin <=> FMN. FMN + H2O <=> Riboflavin + Orthophosphate (R00548, EC 3.1.3.102). Catalysed by FMN hydrolase / 5-amino-6-(5-phospho-D-ribitylamino)uracil phosphatase: HAALTHF_11430n.
* Thiamin diphosphate <=> Thiamin monophosphate. Thiamin diphosphate + H2O <=> Thiamin monophosphate + Orthophosphate (R00615, EC 3.6.1.-). Catalysed by ribosome biogenesis GTPase / thiamine phosphate phosphatase: rsgA.
* Thiamin diphosphate <=> Thiamin triphosphate. Thiamin diphosphate + ADP <=> Thiamin triphosphate + AMP (R11319, EC 2.7.4.3). Catalysed by adenylate kinase: adk.
* Inositol 1-phosphate <=> myo-Inositol. Inositol 1-phosphate + H2O <=> myo-Inositol + Orthophosphate (R01185, EC 3.1.3.25). Catalysed by myo-inositol-1(or 4)-monophosphatase: HAALTHF_38920n, HAALTHF_38930n, suhB.
* Triacylated phosphatidyl-myo-inositol dimannoside <=> Triacylated phosphatidyl-myo-inositol trimannoside. GDP-D-mannose + Triacylated phosphatidyl-myo-inositol dimannoside <=> GDP + Triacylated phosphatidyl-myo-inositol trimannoside (R11994, EC 2.4.1.-). Catalysed by alpha-1,6-mannosyltransferase: HAALTHF_47910n.
* Menaquinone <=> Menaquinol. Menaquinone + H+ + NADH <=> Menaquinol + NAD+ (R02964, EC 1.6.5.2). Catalysed by NAD(P)H dehydrogenase (quinone): HAALTHF_26800n, HAALTHF_37520n, HAALTHF_37530n.
* 2-Polyprenyl-6-methoxyphenol <=> 2-Polyprenyl-6-methoxy-1,4-benzoquinone. 2-Polyprenyl-6-methoxyphenol + Oxygen <=> 2-Polyprenyl-6-methoxy-1,4-benzoquinone + H2O (R08773, EC 1.14.13.-). Catalysed by 2-octaprenyl-6-methoxyphenol hydroxylase: ubiH.
* 2-Polyprenyl-6-methoxy-1,4-benzoquinone <=> 2-Polyprenyl-3-methyl-6-methoxy-1,4-benzoquinone. 2-Polyprenyl-6-methoxy-1,4-benzoquinone + S-Adenosyl-L-methionine <=> 2-Polyprenyl-3-methyl-6-methoxy-1,4-benzoquinone + S-Adenosyl-L-homocysteine (R08774). Catalysed by demethylmenaquinone methyltransferase / 2-methoxy-6-polyprenyl-1,4-benzoquinol methylase: ubiE.
* 2-Polyprenyl-3-methyl-6-methoxy-1,4-benzoquinone <=> 2-Polyprenyl-3-methyl-5-hydroxy-6-methoxy-1,4-benzoquinone. 2-Polyprenyl-3-methyl-6-methoxy-1,4-benzoquinone + Reduced acceptor + Oxygen <=> 2-Polyprenyl-3-methyl-5-hydroxy-6-methoxy-1,4-benzoquinone + Acceptor + H2O (R08775, EC 1.14.13.-). Catalysed by 3-demethoxyubiquinol 3-hydroxylase: HAALTHF_26530n.
* Links Ubiquinol and Ubiquinone. 2 Ubiquinol + Oxygen + 4 H+ <=> 2 Ubiquinone + 2 H2O + 4 H+ (R11325, EC 7.1.1.7). Catalysed by cytochrome bd ubiquinol oxidase subunit I: HAALTHF_35590n; cytochrome bd ubiquinol oxidase subunit II: HAALTHF_35610n.
* Links Ubiquinol and Ubiquinone. 2 Ubiquinol + Oxygen + 8 H+ <=> 2 Ubiquinone + 2 H2O + 8 H+ (R11335, EC 7.1.1.3). Catalysed by cytochrome o ubiquinol oxidase subunit II: HAALTHF_49800n; cytochrome o ubiquinol oxidase subunit I: HAALTHF_49760n.
* L-Aspartate 4-semialdehyde <=> L-Homocysteine. Hydrogen sulfide + L-Aspartate 4-semialdehyde + 2 Reduced ferredoxin + 2 H+ <=> L-Homocysteine + H2O + 2 Oxidized ferredoxin (R12505, EC 2.8.1.16). Catalysed by L-aspartate semialdehyde sulfurtransferase ferredoxin: HAALTHF_34940n.
* meso-2,6-Diaminoheptanedioate <=> UDP-N-acetylmuramoyl-L-alanyl-gamma-D-glutamyl-meso-2,6-diaminopimelate. ATP + UDP-N-acetylmuramoyl-L-alanyl-D-glutamate + meso-2,6-Diaminoheptanedioate <=> ADP + Orthophosphate + UDP-N-acetylmuramoyl-L-alanyl-gamma-D-glutamyl-meso-2,6-diaminopimelate (R02788, EC 6.3.2.13). Catalysed by UDP-N-acetylmuramoyl-L-alanyl-D-glutamate--2,6-diaminopimelate ligase: HAALTHF_32400n.
* UDP-N-acetylmuramoyl-L-alanyl-gamma-D-glutamyl-meso-2,6-diaminopimelate <=> UDP-N-acetylmuramoyl-L-alanyl-D-glutamyl-6-carboxy-L-lysyl-D-alanyl-D-alanine. ATP + UDP-N-acetylmuramoyl-L-alanyl-gamma-D-glutamyl-meso-2,6-diaminopimelate + D-Alanyl-D-alanine <=> ADP + Orthophosphate + UDP-N-acetylmuramoyl-L-alanyl-D-glutamyl-6-carboxy-L-lysyl-D-alanyl-D-alanine (R04617, EC 6.3.2.10). Catalysed by UDP-N-acetylmuramoyl-tripeptide--D-alanyl-D-alanine ligase: HAALTHF_32410n.
* UDP-N-acetylmuramoyl-L-alanyl-D-glutamyl-6-carboxy-L-lysyl-D-alanyl-D-alanine <=> Undecaprenyl-diphospho-N-acetylmuramoyl-L-alanyl-D-glutamyl-meso-2,6-diaminopimeloyl-D-alanyl-D-alanine. UDP-N-acetylmuramoyl-L-alanyl-D-glutamyl-6-carboxy-L-lysyl-D-alanyl-D-alanine + di-trans,poly-cis-Undecaprenyl phosphate <=> UMP + Undecaprenyl-diphospho-N-acetylmuramoyl-L-alanyl-D-glutamyl-meso-2,6-diaminopimeloyl-D-alanyl-D-alanine (R05630, EC 2.7.8.13). Catalysed by phospho-N-acetylmuramoyl-pentapeptide-transferase: HAALTHF_32420n, HAALTHF_32430n.
* Undecaprenyl-diphospho-N-acetylmuramoyl-L-alanyl-D-glutamyl-meso-2,6-diaminopimeloyl-D-alanyl-D-alanine <=> Undecaprenyl-diphospho-N-acetylmuramoyl-(N-acetylglucosamine)-L-alanyl-D-glutamyl-meso-2,6-diaminopimeloyl-D-alanyl-D-alanine. Undecaprenyl-diphospho-N-acetylmuramoyl-L-alanyl-D-glutamyl-meso-2,6-diaminopimeloyl-D-alanyl-D-alanine + UDP-N-acetyl-alpha-D-glucosamine <=> Undecaprenyl-diphospho-N-acetylmuramoyl-(N-acetylglucosamine)-L-alanyl-D-glutamyl-meso-2,6-diaminopimeloyl-D-alanyl-D-alanine + UDP (R05032, EC 2.4.1.227). Catalysed by UDP-N-acetylglucosamine--N-acetylmuramyl-(pentapeptide) pyrophosphoryl-undecaprenol N-acetylglucosamine transferase: HAALTHF_32460n.
* UDP-glucose <=> D-Glucose 1-phosphate. UDP-glucose + H2O <=> UMP + D-Glucose 1-phosphate (R00287, EC 3.6.1.9). Catalysed by nucleoside triphosphate diphosphatase: mazG.
* Sucrose <=> D-Glucose + D-Fructose. Sucrose + H2O <=> D-Fructose + D-Glucose (R00801, EC 3.2.1.20, 3.2.1.26). Catalysed by alpha-glucosidase: algA (HAALTHF_42860n), HAALTHF_42940n; beta-fructofuranosidase: HAALTHF_42710n.
* D-Glucuronolactone <=> D-Glucarate. D-Glucuronolactone + NAD+ + 2 H2O <=> D-Glucarate + NADH + H+ (R02957, EC 1.2.1.3). Catalysed by aldehyde dehydrogenase (NAD+): HAALTHF_10860n, HAALTHF_14970n, HAALTHF_15720n, HAALTHF_22210n, HAALTHF_40170n.
* L-Gulonate <=> D-Fructuronate. L-Gulonate + NAD+ <=> D-Fructuronate + NADH + H+ (R10848, EC 1.1.1.380). Catalysed by L-gulonate 5-dehydrogenase: HAALTHF_10510n.
* O-Succinyl-L-homoserine <=> L-Homocysteine. O-Succinyl-L-homoserine + Hydrogen sulfide <=> L-Homocysteine + Succinate (R01288, EC 2.5.1.-). Catalysed by O-succinylhomoserine sulfhydrylase: metZ (HAALTHF_34580n).
* Indole-3-acetaldehyde <=> Indole-3-acetate. Indole-3-acetaldehyde + NAD+ + H2O <=> Indole-3-acetate + NADH + H+ (R02678, EC 1.2.1.3). Catalysed by aldehyde dehydrogenase (NAD+): HAALTHF_10860n, HAALTHF_14970n, HAALTHF_15720n, HAALTHF_22210n, HAALTHF_40170n.
* (Indol-3-yl)acetamide <=> Indole-3-acetate. (Indol-3-yl)acetamide + H2O <=> Indole-3-acetate + Ammonia (R03096, EC 3.5.1.4). Catalysed by amidase: amiE, HAALTHF_12510n.
* 3-Indoleacetonitrile <=> Indole-3-acetate. 3-Indoleacetonitrile + 2 H2O <=> Indole-3-acetate + Ammonia (R03093, EC 3.5.5.1). Catalysed by nitrilase: HAALTHF_26200n, HAALTHF_26210n.
* 3-Hydroxyanthranilate <=> Cinnavalininate. 2 3-Hydroxyanthranilate + 4 Oxygen <=> Cinnavalininate + 2 Superoxide + 2 Hydrogen peroxide + 2 H+ (R02670, EC 1.11.1.21, 1.11.1.6). Catalysed by catalase: HAALTHF_48160n, HAALTHF_48170n; catalase-peroxidase: HAALTHF_14050n.
* Nicotinate <=> 6-Hydroxynicotinate. Nicotinate + NADP+ + H2O <=> 6-Hydroxynicotinate + NADPH + H+ (R01720, EC 1.17.1.5). Catalysed by nicotinate dehydrogenase large molybdopterin subunit: HAALTHF_35790n.
* Nicotinate D-ribonucleotide <=> Deamino-NAD+. Deamino-NAD+ + H2O <=> AMP + Nicotinate D-ribonucleotide (R03004, EC 3.6.1.22, 3.6.1.9). Catalysed by NAD+ diphosphatase: HAALTHF_37140n; nucleoside triphosphate diphosphatase: mazG.
* Nicotinate D-ribonucleotide <=> Nicotinate D-ribonucleoside. Nicotinate D-ribonucleotide + H2O <=> Nicotinate D-ribonucleoside + Orthophosphate (R03346, EC 3.1.3.5). Catalysed by 5'/3'-nucleotidase: HAALTHF_22290n.
* Nicotinate D-ribonucleoside <=> Nicotinate. Nicotinate D-ribonucleoside + Orthophosphate <=> Nicotinate + alpha-D-Ribose 1-phosphate + H+ (R02295, EC 2.4.2.1). Catalysed by purine-nucleoside phosphorylase: deoD-2.
* NAD+ <=> NADP+. ATP + NAD+ <=> ADP + NADP+ (R00104, EC 2.7.1.23). Catalysed by NAD+ kinase: nadK (HAALTHF_43610n).
* NAD+ <=> NADP+. NADPH + NAD+ <=> NADP+ + NADH (R00112, EC 1.6.1.1). Catalysed by NAD(P) transhydrogenase: HAALTHF_40950n, HAALTHF_40970n.
* NAD+ <=> Nicotinamide. NAD+ + Histone N6-acetyl-L-lysine + H2O <=> Nicotinamide + Histone-L-lysine + O-Acetyl-ADP-ribose + H+ (R10633, EC 2.3.1.286). Catalysed by NAD-dependent protein deacetylase/lipoamidase: npdA (HAALTHF_00500n).
* NAD+ <=> Nicotinamide. NAD+ + Protein N6-acetyl-L-lysine + H2O <=> Nicotinamide + Protein lysine + O-Acetyl-ADP-ribose + H+ (R10634, EC 2.3.1.286). Catalysed by NAD-dependent protein deacetylase/lipoamidase: npdA.
* NAD+ <=> NADP+. NADPH + NAD+ + H+ <=> NADP+ + NADH + H+ (R13176, EC 7.1.1.1). Catalysed by proton-translocating NAD(P)+ transhydrogenase subunit alpha: HAALTHF_13980n, HAALTHF_14010n; proton-translocating NAD(P)+ transhydrogenase subunit beta: HAALTHF_14030n.
* dGDP <=> dGTP. dGTP + Pyruvate <=> dGDP + Phosphoenolpyruvate (R01858, EC 2.7.1.40). Catalysed by pyruvate kinase: HAALTHF_20710n, HAALTHF_20720n, HAALTHF_43020n, HAALTHF_43030n.
* dGDP <=> dGMP. ATP + dGMP <=> ADP + dGDP (R02090, EC 2.7.4.8). Catalysed by guanylate kinase: gmk.
* Links Enzyme N6-(lipoyl)lysine + 4-Methyl-2-oxopentanoate and [Dihydrolipoyllysine-residue (2-methylpropanoyl)transferase] S-(3-methylbutanoyl)dihydrolipoyllysine. 4-Methyl-2-oxopentanoate + Enzyme N6-(lipoyl)lysine <=> [Dihydrolipoyllysine-residue (2-methylpropanoyl)transferase] S-(3-methylbutanoyl)dihydrolipoyllysine + CO2 (R01702, EC 1.2.4.4). Catalysed by 2-oxoisovalerate dehydrogenase E1 component subunit beta: bkdA2.
* 2-(alpha-D-Mannosyl)-3-phosphoglycerate <=> 2-O-(alpha-D-Mannosyl)-D-glycerate. 2-(alpha-D-Mannosyl)-3-phosphoglycerate + H2O <=> 2-O-(alpha-D-Mannosyl)-D-glycerate + Orthophosphate (R05790, EC 3.1.3.70). Catalysed by mannosyl-3-phosphoglycerate phosphatase: HAALTHF_28280n.
* L-Alanine <=> D-Alanine (R00401, EC 5.1.1.1). Catalysed by alanine racemase: HAALTHF_22380n.
* Formate <=> CO2. Formate + NAD+ <=> H+ + CO2 + NADH (R00519, EC 1.17.1.9). Catalysed by formate dehydrogenase major subunit: HAALTHF_16510n, HAALTHF_45750n; formate dehydrogenase iron-sulfur subunit: HAALTHF_16530n; formate dehydrogenase subunit gamma: HAALTHF_16560n.
* 4-Guanidinobutanamide <=> 4-Guanidinobutanoate. 4-Guanidinobutanamide + H2O <=> 4-Guanidinobutanoate + Ammonia (R03180, EC 3.5.1.4). Catalysed by amidase: amiE, HAALTHF_12510n.
* 4-Guanidinobutanoate <=> 4-Aminobutanoate. 4-Guanidinobutanoate + H2O <=> 4-Aminobutanoate + Urea (R01990, EC 3.5.3.7). Catalysed by guanidinobutyrase: speB (HAALTHF_16850n).
* L-Arginine <=> D-Arginine (R00567, EC 5.1.1.10). Catalysed by amino-acid racemase: HAALTHF_54610n.
* Indole <=> L-Tryptophan. L-Serine + Indole <=> L-Tryptophan + H2O (R00674, EC 4.2.1.20). Catalysed by tryptophan synthase alpha chain: HAALTHF_26000n, HAALTHF_34480n, HAALTHF_34490n; tryptophan synthase beta chain: trpB, HAALTHF_34460n, HAALTHF_34470n.
* Pyridoxal phosphate <=> Pyridoxamine phosphate. Pyridoxamine phosphate + H2O + Oxygen <=> Pyridoxal phosphate + Ammonia + Hydrogen peroxide (R00277, EC 1.4.3.5). Catalysed by pyridoxamine 5'-phosphate oxidase: pdxH.
* D-Gluconic acid <=> 6-Phospho-D-gluconate. ATP + D-Gluconic acid <=> ADP + 6-Phospho-D-gluconate (R01737, EC 2.7.1.12). Catalysed by gluconokinase: gntV (HAALTHF_48590n).
* Thiamine <=> 5-(2-Hydroxyethyl)-4-methylthiazole + 4-Amino-5-hydroxymethyl-2-methylpyrimidine. Thiamine + H2O <=> 4-Amino-5-hydroxymethyl-2-methylpyrimidine + 5-(2-Hydroxyethyl)-4-methylthiazole + H+ (R02133, EC 3.5.99.2). Catalysed by thiaminase (transcriptional activator TenA): HAALTHF_49550n.
* 4-Amino-5-aminomethyl-2-methylpyrimidine <=> 4-Amino-5-hydroxymethyl-2-methylpyrimidine. 4-Amino-5-aminomethyl-2-methylpyrimidine + H2O <=> 4-Amino-5-hydroxymethyl-2-methylpyrimidine + Ammonia (R09993, EC 3.5.99.2). Catalysed by thiaminase (transcriptional activator TenA): HAALTHF_49550n.
* Thymine <=> Thymidine. Thymidine + Orthophosphate <=> Thymine + 2-Deoxy-D-ribose 1-phosphate (R01570, EC 2.4.2.4). Catalysed by thymidine phosphorylase: deoA (HAALTHF_49870n).
* dTTP <=> dTMP. dTTP + H2O <=> dTMP + Diphosphate (R11323, EC 3.6.1.9, 3.6.1.-). Catalysed by nucleoside triphosphate diphosphatase: mazG; nucleoside triphosphate pyrophosphatase: HAALTHF_31640n.
* dTMP <=> Thymine. dTMP + H2O <=> Thymine + 2-Deoxy-D-ribose 1-phosphate (R12956, EC 3.2.2.10). Catalysed by pyrimidine/purine-5'-nucleotide nucleosidase: HAALTHF_38860n.
* Thymidine <=> dTMP. dTMP + H2O <=> Thymidine + Orthophosphate (R01569, EC 3.1.3.5). Catalysed by 5'/3'-nucleotidase: HAALTHF_22290n.
* 7,8-Diaminononanoate <=> 8-Amino-7-(carboxyamino)nonanoate. 7,8-Diaminononanoate + CO2 <=> 8-Amino-7-(carboxyamino)nonanoate (R12933, EC 6.3.3.3). Catalysed by dethiobiotin synthetase: bioD.
* 3-Hydroxypimeloyl-CoA <=> 3-Oxopimeloyl-CoA. 3-Hydroxypimeloyl-CoA + NAD+ <=> 3-Oxopimeloyl-CoA + NADH + H+ (R05305, EC 1.1.1.35). Catalysed by 3-hydroxyacyl-CoA dehydrogenase / enoyl-CoA hydratase / 3-hydroxybutyryl-CoA epimerase: HAALTHF_43990n.
* 3-Oxopimeloyl-CoA <=> Glutaryl-CoA. 3-Oxopimeloyl-CoA + CoA <=> Glutaryl-CoA + Acetyl-CoA (R05586, EC 2.3.1.16). Catalysed by acetyl-CoA acyltransferase: HAALTHF_13520n, HAALTHF_43960n.
* Biotin <=> Biotinyl-5'-AMP. ATP + Biotin <=> Diphosphate + Biotinyl-5'-AMP (R01074, EC 6.3.4.15). Catalysed by BirA family transcriptional regulator, biotin operon repressor / biotin---[acetyl-CoA-carboxylase] ligase: birA (HAALTHF_06530n).
* Biotinyl-5'-AMP <=> Holo-[carboxylase]. Biotinyl-5'-AMP + Apo-[carboxylase] <=> AMP + Holo-[carboxylase] (R05145, EC 6.3.4.15). Catalysed by BirA family transcriptional regulator, biotin operon repressor / biotin---[acetyl-CoA-carboxylase] ligase: birA.
* (S)-Allantoin <=> (R)(-)-Allantoin (R03925, EC 5.1.99.3). Catalysed by allantoin racemase: HAALTHF_20610n.
* (S)-Ureidoglycine <=> (S)-Ureidoglycolate. (S)-Ureidoglycine + H2O <=> (S)-Ureidoglycolate + Ammonia (R05554, EC 3.5.3.26). Catalysed by (S)-ureidoglycine aminohydrolase: HAALTHF_20690n.
* (S)-Ureidoglycolate <=> Urea. (S)-Ureidoglycolate <=> Glyoxylate + Urea (R00776, EC 4.3.2.3). Catalysed by ureidoglycolate lyase: HAALTHF_20700n.
* Urea <=> Urea-1-carboxylate. ATP + Urea + HCO3- <=> ADP + Orthophosphate + Urea-1-carboxylate (R00774, EC 6.3.4.6). Catalysed by urea/guanidine carboxylase: HAALTHF_30670n.
* Urea-1-carboxylate <=> CO2. Urea-1-carboxylate + H2O <=> 2 CO2 + 2 Ammonia (R00005, EC 3.5.1.54). Catalysed by allophanate hydrolase: HAALTHF_30620n.
* Urea <=> HCO3-. Urea + 2 H2O <=> HCO3- + 2 Ammonia (R13420, EC 3.5.1.5). Catalysed by urease subunit alpha: ureC2 (HAALTHF_13010n); urease subunit beta: ureB (HAALTHF_12990n); urease subunit gamma: ureA (HAALTHF_12980n).
* HCO3- <=> CO2. HCO3- + H+ <=> CO2 + H2O (R10092, EC 4.2.1.1). Catalysed by carbonic anhydrase: HAALTHF_37900n.
* Starch <=> Dextrin. Starch <=> Dextrin + Maltose (R02112, EC 3.2.1.1). Catalysed by alpha-amylase: HAALTHF_14570n.
* Maltodextrin <=> Maltose. Maltodextrin + H2O <=> Maltose (R11262, EC 3.2.1.1). Catalysed by alpha-amylase: HAALTHF_14570n.
* Maltose <=> D-Glucose. Maltose + H2O <=> 2 D-Glucose (R00028, EC 3.2.1.20). Catalysed by alpha-glucosidase: algA, HAALTHF_42940n.
* 4a-Hydroxytetrahydrobiopterin <=> Dihydrobiopterin. 4a-Hydroxytetrahydrobiopterin <=> Dihydrobiopterin + H2O (R04734, EC 4.2.1.96). Catalysed by 4a-hydroxytetrahydrobiopterin dehydratase: phhB (HAALTHF_34690n).
* Tetrahydrobiopterin <=> 7,8-Dihydrobiopterin. Tetrahydrobiopterin + NADP+ <=> 7,8-Dihydrobiopterin + NADPH + H+ (R11765, EC 1.5.1.3). Catalysed by dihydrofolate reductase: HAALTHF_29100n.
* Ectoine <=> 5-Hydroxyectoine. Ectoine + 2-Oxoglutarate + Oxygen <=> 5-Hydroxyectoine + Succinate + CO2 (R08050, EC 1.14.11.55). Catalysed by ectoine hydroxylase: ectD (HAALTHF_18370n).
* S-(Hydroxymethyl)glutathione <=> S-Formylglutathione. S-(Hydroxymethyl)glutathione + NAD+ <=> S-Formylglutathione + NADH + H+ (R06983, EC 1.1.1.284). Catalysed by S-(hydroxymethyl)glutathione dehydrogenase / alcohol dehydrogenase: HAALTHF_22800n.
* S-Formylglutathione <=> Formate. S-Formylglutathione + H2O <=> Formate + Glutathione (R00527, EC 3.1.2.12). Catalysed by S-formylglutathione hydrolase: HAALTHF_22810n.
* Molybdoenzyme molybdenum cofactor <=> Guanylyl molybdenum cofactor. Molybdoenzyme molybdenum cofactor + GTP <=> Guanylyl molybdenum cofactor + Diphosphate (R11581, EC 2.7.7.77). Catalysed by molybdenum cofactor guanylyltransferase: HAALTHF_16420n, HAALTHF_16430n.
* 5-Oxoproline <=> L-Glutamate. ATP + 5-Oxoproline + 2 H2O <=> ADP + Orthophosphate + L-Glutamate (R00251, EC 3.5.2.9). Catalysed by 5-oxoprolinase (ATP-hydrolysing) subunit A: HAALTHF_14430n; 5-oxoprolinase (ATP-hydrolysing) subunit B: HAALTHF_14400n; 5-oxoprolinase (ATP-hydrolysing) subunit C: HAALTHF_14380n.

This pathway is Metabolic pathways - Vreelandella aquamarina Althf1.
KEGG pathway haxi01100
